Cardiolipin Biosynthesis CL(14:0/18:0/18:1(11Z)/18:3(9Z,12Z,15Z)) (SMP0083016, PW084034)

Organism: Caenorhabditis elegans
Category: Metabolic

Summary
Cardiolipin (CL) is an important component of the inner mitochondrial membrane where it constitutes about 20% of the total lipid composition. It is essential for the optimal function of numerous enzymes that are involved in mitochondrial energy metabolism (Wikipedia). Cardiolipin biosynthesis occurs mainly in the mitochondria, but there also exists an alternative synthesis route for CDP-diacylglycerol that takes place in the endoplasmic reticulum. This second route may supplement this pathway. All membrane-localized enzymes are coloured dark green in the image. First, dihydroxyacetone phosphate (or glycerone phosphate) from glycolysis is used by the cytosolic enzyme glycerol-3-phosphate dehydrogenase [NAD(+)] to synthesize sn-glycerol 3-phosphate. Second, the mitochondrial outer membrane enzyme glycerol-3-phosphate acyltransferase esterifies an acyl-group to the sn-1 position of sn-glycerol 3-phosphate to form 1-acyl-sn-glycerol 3-phosphate (lysophosphatidic acid or LPA). Third, the enzyme 1-acyl-sn-glycerol-3-phosphate acyltransferase converts LPA into phosphatidic acid (PA or 1,2-diacyl-sn-glycerol 3-phosphate) by esterifying an acyl-group to the sn-2 position of the glycerol backbone. PA is then transferred to the inner mitochondrial membrane to continue cardiolipin synthesis. Fourth, magnesium-dependent phosphatidate cytidylyltransferase catalyzes the conversion of PA into CDP-diacylglycerol. Fifth, CDP-diacylglycerol--glycerol-3-phosphate 3-phosphatidyltransferase synthesizes phosphatidylglycerophosphate (PGP). Sixth, phosphatidylglycerophosphatase and protein-tyrosine phosphatase dephosphorylates PGP to form phosphatidylglycerol (PG). Last, cardiolipin synthase catalyzes the synthesis of cardiolipin by transferring a phosphatidyl group from a second CDP-diacylglycerol to PG.

Steps
1. NADH + Dihydroxyacetone phosphate + Hydrogen Ion => NAD + Glycerol 3-phosphate; catalyst: Glycerol-3-phosphate dehydrogenase [NAD(+)], cytoplasmic (gpdh-2)
2. Tetradecanoyl-CoA + Glycerol 3-phosphate => Coenzyme A + LPA(14:0/0:0); catalyst: Probable glycerol-3-phosphate acyltransferase, mitochondrial (acl-6)
3. Stearoyl-CoA + LPA(14:0/0:0) => Coenzyme A + PA(14:0/18:0); catalyst: Putative 1-acyl-sn-glycerol-3-phosphate acyltransferase acl-1 (acl-1)
4. Transport: PA(14:0/18:0) [Mitochondrial Outer Membrane] => PA(14:0/18:0) [Mitochondrial Inner Membrane]
5. Cytidine triphosphate + PA(14:0/18:0) => CDP-DG(14:0/18:0) + Pyrophosphate; catalyst: Phosphatidate cytidylyltransferase (cdgs-1); EC 2.7.7.41
6. CDP-DG(14:0/18:0) + Glycerol 3-phosphate => Cytidine monophosphate + PGP(14:0/18:0); catalyst: CDP-diacylglycerol--glycerol-3-phosphate 3-phosphatidyltransferase (pgs-1); EC 2.7.8.5
7. Water + PGP(14:0/18:0) => PG(14:0/18:0) + Phosphate; catalyst: Uncharacterized protein (F13D11.3)
8. CDP-DG(18:1(11Z)/18:3(9Z,12Z,15Z)) + PG(14:0/18:0) => Cytidine monophosphate + CL(14:0/18:0/18:1(11Z)/18:3(9Z,12Z,15Z)); catalyst: Probable cardiolipin synthase (CMP-forming) (crls-1)

Linked pathways
Glycolysis via Dihydroxyacetone phosphate

Proteins
Probable glycerol-3-phosphate dehydrogenase 2 (gpdh-2, P34517); Probable cardiolipin synthase (CMP-forming) (crls-1, O01916); Uncharacterized protein (F13D11.3, Q19388); CDP-diacylglycerol--glycerol-3-phosphate 3-phosphatidyltransferase (pgs-1, Q9BL79); Phosphatidate cytidylyltransferase (cdgs-1, P53439); Putative 1-acyl-sn-glycerol-3-phosphate acyltransferase acl-1 (acl-1, Q93841); Probable glycerol-3-phosphate acyltransferase, mitochondrial (acl-6, Q22949)

Metabolites
CDP-DG(14:0/18:0); CDP-DG(18:1(11Z)/18:3(9Z,12Z,15Z)); CL(14:0/18:0/18:1(11Z)/18:3(9Z,12Z,15Z)); Coenzyme A; Cytidine monophosphate; Cytidine triphosphate; Dihydroxyacetone phosphate; Glycerol 3-phosphate; Hydrogen Ion; LPA(14:0/0:0); NAD; NADH; PA(14:0/18:0); PG(14:0/18:0); PGP(14:0/18:0); Phosphate; Pyrophosphate; Stearoyl-CoA; Tetradecanoyl-CoA; Water